# Cardiolipin Biosynthesis CL(i-12:0/i-12:0/13:0/a-13:0) (SMP0553712)

Organism: Bos taurus
Category: Metabolite Pathway / Metabolic
Propagated by homology from SMP0375819

## Reactions among these elements
1. Dihydroxyacetone phosphate + NADH => Glycerol 3-phosphate + NAD; catalysed by Glycerol-3-phosphate dehydrogenase [NAD(+)], cytoplasmic (GPD1)
2. Isododecanoyl-CoA + Glycerol 3-phosphate => Coenzyme A + LysoPA(i-12:0/0:0); catalysed by Glycerol-3-phosphate acyltransferase
3. LysoPA(i-12:0/0:0) + Isododecanoyl-CoA => PA(i-12:0/i-12:0) + Coenzyme A; catalysed by 1-Acyl-sn-glycerol-3-phosphate acyltransferase epsilon
4. Cytidine triphosphate + PA(i-12:0/i-12:0) => Pyrophosphate + CDP-DG(i-12:0/i-12:0); catalysed by Phosphatidate cytidylyltransferase 2
5. CDP-DG(i-12:0/i-12:0) + Glycerol 3-phosphate => PGP(i-12:0/i-12:0) + Cytidine monophosphate; catalysed by CDP-diacylglycerol--glycerol-3-phosphate 3-phosphatidyltransferase, mitochondrial

## Proteins
Glycerol-3-phosphate dehydrogenase [NAD(+)], cytoplasmic (GPD1, Q5EA88); Glycerol-3-phosphate dehydrogenase [NAD(+)], cytoplasmic (GPD1, Q2HJE6); Phosphatidate cytidylyltransferase 2 (CDS2, A0JNC1); CDP-diacylglycerol--glycerol-3-phosphate 3-phosphatidyltransferase, mitochondrial (PGS1, Q2KJ28); Glycerol-3-phosphate acyltransferase; 1-Acyl-sn-glycerol-3-phosphate acyltransferase epsilon; Phosphatidylglycerophosphatase and protein-tyrosine phosphatase 1; Cardiolipin synthase

## Genes in the diagram
GPAM, AGPAT4, PTPMT1, CRLS1

## Metabolites
CDP-DG(i-12:0/i-12:0); Coenzyme A; Cytidine monophosphate; Cytidine triphosphate; Dihydroxyacetone phosphate; Glycerol 3-phosphate; Hydrogen Ion; Isododecanoyl-CoA; LysoPA(i-12:0/0:0); NAD; NADH; PA(i-12:0/i-12:0); PG(16:0/16:0); PGP(i-12:0/i-12:0); Phosphate; Pyrophosphate; Water

## Description
Cardiolipin (CL) is an important component of the inner mitochondrial membrane where it constitutes about 20% of the total lipid composition. It is essential for the optimal function of numerous enzymes that are involved in mitochondrial energy metabolism (Wikipedia). Cardiolipin biosynthesis occurs mainly in the mitochondria, but there also exists an alternative synthesis route for CDP-diacylglycerol that takes place in the endoplasmic reticulum. This second route may supplement this pathway. All membrane-localized enzymes are coloured dark green in the image. First, dihydroxyacetone phosphate (or glycerone phosphate) from glycolysis is used by the cytosolic enzyme glycerol-3-phosphate dehydrogenase [NAD(+)] to synthesize sn-glycerol 3-phosphate. Second, the mitochondrial outer membrane enzyme glycerol-3-phosphate acyltransferase esterifies an acyl-group to the sn-1 position of sn-glycerol 3-phosphate to form 1-acyl-sn-glycerol 3-phosphate (lysophosphatidic acid or LPA). Third, the enzyme 1-acyl-sn-glycerol-3-phosphate acyltransferase converts LPA into phosphatidic acid (PA or 1,2-diacyl-sn-glycerol 3-phosphate) by esterifying an acyl-group to the sn-2 position of the glycerol backbone. PA is then transferred to the inner mitochondrial membrane to continue cardiolipin synthesis. Fourth, magnesium-dependent phosphatidate cytidylyltransferase catalyzes the conversion of PA into CDP-diacylglycerol. Fifth, CDP-diacylglycerol--glycerol-3-phosphate 3-phosphatidyltransferase synthesizes phosphatidylglycerophosphate (PGP). Sixth, phosphatidylglycerophosphatase and protein-tyrosine phosphatase dephosphorylates PGP to form phosphatidylglycerol (PG). Last, cardiolipin synthase catalyzes the synthesis of cardiolipin by transferring a phosphatidyl group from a second CDP-diacylglycerol to PG. It requires a divalent metal cation cofactor.

## References
PMID 16305752, PMID 16276094, PMID 19393038